One subsystem of AGORA2 Streptococcus agalactiae BSU92, a genome-scale metabolic model of Streptococcus agalactiae BSU92, version 2.01: 3 reactions and 7 genes.

1. Glycodeoxycholate hydrolysis by bile salt hydrolase (EC 3.5.1.24)
   Glycodeoxycholic Acid + H2O -> deoxycholic acid + Glycine + H+  (extracellular space)
   Genes: WP_000842267.1 or WP_001001959.1 or WP_001254339.1 or WP_000260411.1 or SAG0108_RS121065 or WP_000192160.1

2. rxn03289
   3alpha,7alpha,12alpha,24-Tetrahydroxy-5beta-cholestanoyl-CoA + NAD+ <-> 3alpha,7alpha,12alpha-trihydroxy-24-oxo-5beta-cholestan-26-oyl-CoA(4-) + H+ + NADH  (cytosol)
   Genes: SAG0108_RS113390

3. Taurodeoxycholate hydrolysis by bile salt hydrolase (EC 3.5.1.24)
   H2O + Taurodeoxycholic acid -> deoxycholic acid + Taurine  (extracellular space)
   Genes: SAG0108_RS121065 or WP_001254339.1 or WP_000260411.1 or WP_000192160.1 or WP_000842267.1 or WP_001001959.1

Genes: WP_000842267.1, WP_001001959.1, WP_001254339.1, WP_000260411.1, SAG0108_RS121065, WP_000192160.1, SAG0108_RS113390

Subsystem: Bile acid metabolism